Metabolic pathways - Mycobacterium avium 104 (part 1 of 9)
KEGG pathway mav01100
Organism: Mycobacterium avium 104 (Prokaryotes > Bacteria > Actinomycetota > Mycobacterium)
Derived from the reference map by orthology, which does not show that the pathway is active here.
Class: Pathway map

Fatty acid biosynthesis, elongation (module M00083, complete in this genome):
Step 1: Acetyl-[acyl-carrier protein] + Malonyl-[acyl-carrier protein] <=> Acetoacetyl-[acp]. Acetyl-[acyl-carrier protein] + Malonyl-[acyl-carrier protein] <=> Acetoacetyl-[acp] + CO2 + Acyl-carrier protein (R04355, EC 2.3.1.-). Catalysed by fatty acid synthase, bacteria type: MAV_1650.
Step 2: Acetoacetyl-[acp] <=> (3R)-3-Hydroxybutanoyl-[acyl-carrier protein]. (3R)-3-Hydroxybutanoyl-[acyl-carrier protein] + NADP+ <=> Acetoacetyl-[acp] + NADPH + H+ (R04533, EC 1.1.1.100, 2.3.1.-). Catalysed by 3-oxoacyl-[acyl-carrier protein] reductase: MAV_0894, MAV_1572, MAV_1587, MAV_1809, MAV_2438, MAV_2549, MAV_2709, MAV_2962, MAV_3027, MAV_3101, MAV_4175, MAV_4916, MAV_5088, MAV_5255; fatty acid synthase, bacteria type: MAV_1650.
Step 3: (3R)-3-Hydroxybutanoyl-[acyl-carrier protein] <=> But-2-enoyl-[acyl-carrier protein]. (3R)-3-Hydroxybutanoyl-[acyl-carrier protein] <=> But-2-enoyl-[acyl-carrier protein] + H2O (R04428, EC 2.3.1.-). Catalysed by fatty acid synthase, bacteria type: MAV_1650.
Step 4: But-2-enoyl-[acyl-carrier protein] <=> Butyryl-[acp]. Butyryl-[acp] + NAD+ <=> But-2-enoyl-[acyl-carrier protein] + NADH + H+ (R04429, EC 1.3.1.9, 2.3.1.-). Catalysed by enoyl-[acyl-carrier protein] reductase II: MAV_2769; fatty acid synthase, bacteria type: MAV_1650.
Step 5: Butyryl-[acp] + Malonyl-[acyl-carrier protein] <=> 3-Oxohexanoyl-[acp]. Butyryl-[acp] + Malonyl-[acyl-carrier protein] <=> 3-Oxohexanoyl-[acp] + CO2 + Acyl-carrier protein (R04952, EC 2.3.1.-). Catalysed by fatty acid synthase, bacteria type: MAV_1650.
Step 6: 3-Oxohexanoyl-[acp] <=> (3R)-3-Hydroxyhexanoyl-[acyl-carrier protein]. (3R)-3-Hydroxyhexanoyl-[acyl-carrier protein] + NADP+ <=> 3-Oxohexanoyl-[acp] + NADPH + H+ (R04953, EC 1.1.1.100, 2.3.1.-). Catalysed by 3-oxoacyl-[acyl-carrier protein] reductase: MAV_0894, MAV_1572, MAV_1587, MAV_1809, MAV_2438, MAV_2549, MAV_2709, MAV_2962, MAV_3027, MAV_3101, MAV_4175, MAV_4916, MAV_5088, MAV_5255; fatty acid synthase, bacteria type: MAV_1650.
Step 7: (3R)-3-Hydroxyhexanoyl-[acyl-carrier protein] <=> trans-Hex-2-enoyl-[acp]. (3R)-3-Hydroxyhexanoyl-[acyl-carrier protein] <=> trans-Hex-2-enoyl-[acp] + H2O (R04954, EC 2.3.1.-). Catalysed by fatty acid synthase, bacteria type: MAV_1650.
Step 8: trans-Hex-2-enoyl-[acp] <=> Hexanoyl-[acp]. Hexanoyl-[acp] + NAD+ <=> trans-Hex-2-enoyl-[acp] + NADH + H+ (R04955, EC 1.3.1.9, 2.3.1.-). Catalysed by enoyl-[acyl-carrier protein] reductase II: MAV_2769; fatty acid synthase, bacteria type: MAV_1650.
Step 9: Hexanoyl-[acp] + Malonyl-[acyl-carrier protein] <=> 3-Oxooctanoyl-[acp]. Hexanoyl-[acp] + Malonyl-[acyl-carrier protein] <=> 3-Oxooctanoyl-[acp] + CO2 + Acyl-carrier protein (R04957, EC 2.3.1.-). Catalysed by fatty acid synthase, bacteria type: MAV_1650.
Step 10: 3-Oxooctanoyl-[acp] <=> (3R)-3-Hydroxyoctanoyl-[acyl-carrier protein]. (3R)-3-Hydroxyoctanoyl-[acyl-carrier protein] + NADP+ <=> 3-Oxooctanoyl-[acp] + NADPH + H+ (R04536, EC 1.1.1.100, 2.3.1.-). Catalysed by 3-oxoacyl-[acyl-carrier protein] reductase: MAV_0894, MAV_1572, MAV_1587, MAV_1809, MAV_2438, MAV_2549, MAV_2709, MAV_2962, MAV_3027, MAV_3101, MAV_4175, MAV_4916, MAV_5088, MAV_5255; fatty acid synthase, bacteria type: MAV_1650.
Step 11: (3R)-3-Hydroxyoctanoyl-[acyl-carrier protein] <=> trans-Oct-2-enoyl-[acp]. (3R)-3-Hydroxyoctanoyl-[acyl-carrier protein] <=> trans-Oct-2-enoyl-[acp] + H2O (R04537, EC 2.3.1.-). Catalysed by fatty acid synthase, bacteria type: MAV_1650.
Step 12: trans-Oct-2-enoyl-[acp] <=> Octanoyl-[acp]. Octanoyl-[acp] + NAD+ <=> trans-Oct-2-enoyl-[acp] + NADH + H+ (R04958, EC 1.3.1.9, 2.3.1.-). Catalysed by enoyl-[acyl-carrier protein] reductase II: MAV_2769; fatty acid synthase, bacteria type: MAV_1650.
Step 13: Octanoyl-[acp] + Malonyl-[acyl-carrier protein] <=> 3-Oxodecanoyl-[acp]. Octanoyl-[acp] + Malonyl-[acyl-carrier protein] <=> 3-Oxodecanoyl-[acp] + CO2 + Acyl-carrier protein (R04960, EC 2.3.1.-). Catalysed by fatty acid synthase, bacteria type: MAV_1650.
Step 14: 3-Oxodecanoyl-[acp] <=> (3R)-3-Hydroxydecanoyl-[acyl-carrier protein]. (3R)-3-Hydroxydecanoyl-[acyl-carrier protein] + NADP+ <=> 3-Oxodecanoyl-[acp] + NADPH (R04534, EC 1.1.1.100, 2.3.1.-). Catalysed by 3-oxoacyl-[acyl-carrier protein] reductase: MAV_0894, MAV_1572, MAV_1587, MAV_1809, MAV_2438, MAV_2549, MAV_2709, MAV_2962, MAV_3027, MAV_3101, MAV_4175, MAV_4916, MAV_5088, MAV_5255; fatty acid synthase, bacteria type: MAV_1650.
Step 15: (3R)-3-Hydroxydecanoyl-[acyl-carrier protein] <=> trans-Dec-2-enoyl-[acp]. (3R)-3-Hydroxydecanoyl-[acyl-carrier protein] <=> trans-Dec-2-enoyl-[acp] + H2O (R04535, EC 2.3.1.-). Catalysed by fatty acid synthase, bacteria type: MAV_1650.
Step 16: trans-Dec-2-enoyl-[acp] <=> Decanoyl-[acp]. Decanoyl-[acp] + NAD+ <=> trans-Dec-2-enoyl-[acp] + NADH + H+ (R04961, EC 1.3.1.9, 2.3.1.-). Catalysed by enoyl-[acyl-carrier protein] reductase II: MAV_2769; fatty acid synthase, bacteria type: MAV_1650.
Step 17: Decanoyl-[acp] + Malonyl-[acyl-carrier protein] <=> 3-Oxododecanoyl-[acp]. Decanoyl-[acp] + Malonyl-[acyl-carrier protein] <=> 3-Oxododecanoyl-[acp] + CO2 + Acyl-carrier protein (R04963, EC 2.3.1.-). Catalysed by fatty acid synthase, bacteria type: MAV_1650.
Step 18: 3-Oxododecanoyl-[acp] <=> (3R)-3-Hydroxydodecanoyl-[acyl-carrier protein]. (3R)-3-Hydroxydodecanoyl-[acyl-carrier protein] + NADP+ <=> 3-Oxododecanoyl-[acp] + NADPH + H+ (R04964, EC 1.1.1.100, 2.3.1.-). Catalysed by 3-oxoacyl-[acyl-carrier protein] reductase: MAV_0894, MAV_1572, MAV_1587, MAV_1809, MAV_2438, MAV_2549, MAV_2709, MAV_2962, MAV_3027, MAV_3101, MAV_4175, MAV_4916, MAV_5088, MAV_5255; fatty acid synthase, bacteria type: MAV_1650.
Step 19: (3R)-3-Hydroxydodecanoyl-[acyl-carrier protein] <=> trans-Dodec-2-enoyl-[acp]. (3R)-3-Hydroxydodecanoyl-[acyl-carrier protein] <=> trans-Dodec-2-enoyl-[acp] + H2O (R04965, EC 2.3.1.-). Catalysed by fatty acid synthase, bacteria type: MAV_1650.
Step 20: trans-Dodec-2-enoyl-[acp] <=> Dodecanoyl-[acyl-carrier protein]. Dodecanoyl-[acyl-carrier protein] + NAD+ <=> trans-Dodec-2-enoyl-[acp] + NADH + H+ (R04724, EC 1.3.1.9, 2.3.1.-). Catalysed by enoyl-[acyl-carrier protein] reductase II: MAV_2769; fatty acid synthase, bacteria type: MAV_1650.
Step 21: Dodecanoyl-[acyl-carrier protein] + Malonyl-[acyl-carrier protein] <=> 3-Oxotetradecanoyl-[acp]. Dodecanoyl-[acyl-carrier protein] + Malonyl-[acyl-carrier protein] <=> 3-Oxotetradecanoyl-[acp] + CO2 + Acyl-carrier protein (R04726, EC 2.3.1.-). Catalysed by fatty acid synthase, bacteria type: MAV_1650.
Step 22: 3-Oxotetradecanoyl-[acp] <=> (3R)-3-Hydroxytetradecanoyl-[acyl-carrier protein]. (3R)-3-Hydroxytetradecanoyl-[acyl-carrier protein] + NADP+ <=> 3-Oxotetradecanoyl-[acp] + NADPH + H+ (R04566, EC 1.1.1.100, 2.3.1.-). Catalysed by 3-oxoacyl-[acyl-carrier protein] reductase: MAV_0894, MAV_1572, MAV_1587, MAV_1809, MAV_2438, MAV_2549, MAV_2709, MAV_2962, MAV_3027, MAV_3101, MAV_4175, MAV_4916, MAV_5088, MAV_5255; fatty acid synthase, bacteria type: MAV_1650.
Step 23: (3R)-3-Hydroxytetradecanoyl-[acyl-carrier protein] <=> trans-Tetradec-2-enoyl-[acp]. (3R)-3-Hydroxytetradecanoyl-[acyl-carrier protein] <=> trans-Tetradec-2-enoyl-[acp] + H2O (R04568, EC 2.3.1.-). Catalysed by fatty acid synthase, bacteria type: MAV_1650.
Step 24: trans-Tetradec-2-enoyl-[acp] <=> Tetradecanoyl-[acp]. Tetradecanoyl-[acp] + NAD+ <=> trans-Tetradec-2-enoyl-[acp] + NADH + H+ (R04966, EC 1.3.1.9, 2.3.1.-). Catalysed by enoyl-[acyl-carrier protein] reductase II: MAV_2769; fatty acid synthase, bacteria type: MAV_1650.
Step 25: Tetradecanoyl-[acp] + Malonyl-[acyl-carrier protein] <=> 3-Oxohexadecanoyl-[acp]. Tetradecanoyl-[acp] + Malonyl-[acyl-carrier protein] <=> 3-Oxohexadecanoyl-[acp] + CO2 + Acyl-carrier protein (R04968, EC 2.3.1.-). Catalysed by fatty acid synthase, bacteria type: MAV_1650.
Step 26: 3-Oxohexadecanoyl-[acp] <=> (3R)-3-Hydroxypalmitoyl-[acyl-carrier protein]. (3R)-3-Hydroxypalmitoyl-[acyl-carrier protein] + NADP+ <=> 3-Oxohexadecanoyl-[acp] + NADPH + H+ (R04543, EC 1.1.1.100, 2.3.1.-). Catalysed by 3-oxoacyl-[acyl-carrier protein] reductase: MAV_0894, MAV_1572, MAV_1587, MAV_1809, MAV_2438, MAV_2549, MAV_2709, MAV_2962, MAV_3027, MAV_3101, MAV_4175, MAV_4916, MAV_5088, MAV_5255; fatty acid synthase, bacteria type: MAV_1650.
Step 27: (3R)-3-Hydroxypalmitoyl-[acyl-carrier protein] <=> trans-Hexadec-2-enoyl-[acp]. (3R)-3-Hydroxypalmitoyl-[acyl-carrier protein] <=> trans-Hexadec-2-enoyl-[acp] + H2O (R04544, EC 2.3.1.-). Catalysed by fatty acid synthase, bacteria type: MAV_1650.
Step 28: trans-Hexadec-2-enoyl-[acp] <=> Hexadecanoyl-[acp]. Hexadecanoyl-[acp] + NAD+ <=> trans-Hexadec-2-enoyl-[acp] + NADH + H+ (R04969, EC 1.3.1.9, 2.3.1.-). Catalysed by enoyl-[acyl-carrier protein] reductase II: MAV_2769; fatty acid synthase, bacteria type: MAV_1650.

beta-Oxidation (module M00087, complete in this genome):
Step 1: Palmitoyl-CoA <=> trans-Hexadec-2-enoyl-CoA. Palmitoyl-CoA + FAD <=> trans-Hexadec-2-enoyl-CoA + FADH2 (R01279, EC 1.3.3.6, 1.3.8.7, 1.3.8.8). Catalysed by acyl-CoA oxidase: MAV_2078; acyl-CoA dehydrogenase: MAV_0039, MAV_1091, MAV_1813, MAV_1896, MAV_2553, MAV_2606, MAV_2703, MAV_3944, MAV_4019, MAV_4027, MAV_4939, MAV_5144, MAV_5173; long-chain-acyl-CoA dehydrogenase: MAV_1883, MAV_2600, MAV_3616, MAV_4768.
Step 2: trans-Hexadec-2-enoyl-CoA <=> (S)-3-Hydroxyhexadecanoyl-CoA. (S)-3-Hydroxyhexadecanoyl-CoA <=> trans-Hexadec-2-enoyl-CoA + H2O (R04738, EC 4.2.1.17). Catalysed by enoyl-CoA hydratase: MAV_1195, MAV_1678, MAV_3307, MAV_3904; 3-hydroxyacyl-CoA dehydrogenase / enoyl-CoA hydratase / 3-hydroxybutyryl-CoA epimerase: MAV_0981, MAV_2701.
Step 3: (S)-3-Hydroxyhexadecanoyl-CoA <=> 3-Oxopalmitoyl-CoA. (S)-3-Hydroxyhexadecanoyl-CoA + NAD+ <=> 3-Oxopalmitoyl-CoA + NADH + H+ (R04737, EC 1.1.1.35). Catalysed by 3-hydroxyacyl-CoA dehydrogenase / enoyl-CoA hydratase / 3-hydroxybutyryl-CoA epimerase: MAV_0981, MAV_2701.
Step 4: 3-Oxopalmitoyl-CoA <=> Tetradecanoyl-CoA + Acetyl-CoA. Tetradecanoyl-CoA + Acetyl-CoA <=> CoA + 3-Oxopalmitoyl-CoA (R03991, EC 2.3.1.16). Catalysed by acetyl-CoA acyltransferase: MAV_0604, MAV_0615, MAV_1863, MAV_2127, MAV_5069, MAV_0909, MAV_1276, MAV_3681, MAV_4185.
Step 5: Tetradecanoyl-CoA <=> trans-Tetradec-2-enoyl-CoA. Tetradecanoyl-CoA + FAD <=> trans-Tetradec-2-enoyl-CoA + FADH2 (R03990, EC 1.3.3.6, 1.3.8.7, 1.3.8.8). Catalysed by acyl-CoA oxidase: MAV_2078; acyl-CoA dehydrogenase: MAV_0039, MAV_1091, MAV_1813, MAV_1896, MAV_2553, MAV_2606, MAV_2703, MAV_3944, MAV_4019, MAV_4027, MAV_4939, MAV_5144, MAV_5173; long-chain-acyl-CoA dehydrogenase: MAV_1883, MAV_2600, MAV_3616, MAV_4768.
Step 6: trans-Tetradec-2-enoyl-CoA <=> (S)-3-Hydroxytetradecanoyl-CoA. (S)-3-Hydroxytetradecanoyl-CoA <=> trans-Tetradec-2-enoyl-CoA + H2O (R04740, EC 4.2.1.17). Catalysed by enoyl-CoA hydratase: MAV_1195, MAV_1678, MAV_3307, MAV_3904; 3-hydroxyacyl-CoA dehydrogenase / enoyl-CoA hydratase / 3-hydroxybutyryl-CoA epimerase: MAV_0981, MAV_2701.
Step 7: (S)-3-Hydroxytetradecanoyl-CoA <=> 3-Oxotetradecanoyl-CoA. (S)-3-Hydroxytetradecanoyl-CoA + NAD+ <=> 3-Oxotetradecanoyl-CoA + NADH (R04739, EC 1.1.1.35). Catalysed by 3-hydroxyacyl-CoA dehydrogenase / enoyl-CoA hydratase / 3-hydroxybutyryl-CoA epimerase: MAV_0981, MAV_2701.
Step 8: 3-Oxotetradecanoyl-CoA <=> Lauroyl-CoA + Acetyl-CoA. Lauroyl-CoA + Acetyl-CoA <=> CoA + 3-Oxotetradecanoyl-CoA (R03858, EC 2.3.1.16). Catalysed by acetyl-CoA acyltransferase: MAV_0604, MAV_0615, MAV_1863, MAV_2127, MAV_5069, MAV_0909, MAV_1276, MAV_3681, MAV_4185.
Step 9: Lauroyl-CoA <=> 2-trans-Dodecenoyl-CoA. Lauroyl-CoA + FAD <=> 2-trans-Dodecenoyl-CoA + FADH2 (R03857, EC 1.3.3.6, 1.3.8.7, 1.3.8.8). Catalysed by acyl-CoA oxidase: MAV_2078; acyl-CoA dehydrogenase: MAV_0039, MAV_1091, MAV_1813, MAV_1896, MAV_2553, MAV_2606, MAV_2703, MAV_3944, MAV_4019, MAV_4027, MAV_4939, MAV_5144, MAV_5173; long-chain-acyl-CoA dehydrogenase: MAV_1883, MAV_2600, MAV_3616, MAV_4768.
Step 10: 2-trans-Dodecenoyl-CoA <=> (S)-3-Hydroxydodecanoyl-CoA. (S)-3-Hydroxydodecanoyl-CoA <=> 2-trans-Dodecenoyl-CoA + H2O (R04170, EC 4.2.1.17). Catalysed by enoyl-CoA hydratase: MAV_1195, MAV_1678, MAV_3307, MAV_3904; 3-hydroxyacyl-CoA dehydrogenase / enoyl-CoA hydratase / 3-hydroxybutyryl-CoA epimerase: MAV_0981, MAV_2701.
Step 11: (S)-3-Hydroxydodecanoyl-CoA <=> 3-Oxododecanoyl-CoA. (S)-3-Hydroxydodecanoyl-CoA + NAD+ <=> 3-Oxododecanoyl-CoA + NADH + H+ (R04741, EC 1.1.1.35). Catalysed by 3-hydroxyacyl-CoA dehydrogenase / enoyl-CoA hydratase / 3-hydroxybutyryl-CoA epimerase: MAV_0981, MAV_2701.
Step 12: 3-Oxododecanoyl-CoA <=> Decanoyl-CoA + Acetyl-CoA. Decanoyl-CoA + Acetyl-CoA <=> CoA + 3-Oxododecanoyl-CoA (R04742, EC 2.3.1.16). Catalysed by acetyl-CoA acyltransferase: MAV_0604, MAV_0615, MAV_1863, MAV_2127, MAV_5069, MAV_0909, MAV_1276, MAV_3681, MAV_4185.
Step 13: Decanoyl-CoA <=> trans-Dec-2-enoyl-CoA. Decanoyl-CoA + FAD <=> trans-Dec-2-enoyl-CoA + FADH2 (R04754, EC 1.3.3.6, 1.3.8.7, 1.3.8.8). Catalysed by acyl-CoA oxidase: MAV_2078; acyl-CoA dehydrogenase: MAV_0039, MAV_1091, MAV_1813, MAV_1896, MAV_2553, MAV_2606, MAV_2703, MAV_3944, MAV_4019, MAV_4027, MAV_4939, MAV_5144, MAV_5173; long-chain-acyl-CoA dehydrogenase: MAV_1883, MAV_2600, MAV_3616, MAV_4768.
Step 14: trans-Dec-2-enoyl-CoA <=> (S)-Hydroxydecanoyl-CoA. (S)-Hydroxydecanoyl-CoA <=> trans-Dec-2-enoyl-CoA + H2O (R04744, EC 4.2.1.17). Catalysed by enoyl-CoA hydratase: MAV_1195, MAV_1678, MAV_3307, MAV_3904; 3-hydroxyacyl-CoA dehydrogenase / enoyl-CoA hydratase / 3-hydroxybutyryl-CoA epimerase: MAV_0981, MAV_2701.
Step 15: (S)-Hydroxydecanoyl-CoA <=> 3-Oxodecanoyl-CoA. Reaction R04743. No gene is listed for this step.
Step 16: 3-Oxodecanoyl-CoA <=> Octanoyl-CoA + Acetyl-CoA. Octanoyl-CoA + Acetyl-CoA <=> CoA + 3-Oxodecanoyl-CoA (R03778, EC 2.3.1.16). Catalysed by acetyl-CoA acyltransferase: MAV_0604, MAV_0615, MAV_1863, MAV_2127, MAV_5069, MAV_0909, MAV_1276, MAV_3681, MAV_4185.
Step 17: Octanoyl-CoA <=> trans-Oct-2-enoyl-CoA. Octanoyl-CoA + FAD <=> trans-Oct-2-enoyl-CoA + FADH2 (R03777, EC 1.3.3.6, 1.3.8.7, 1.3.8.8). Catalysed by acyl-CoA oxidase: MAV_2078; acyl-CoA dehydrogenase: MAV_0039, MAV_1091, MAV_1813, MAV_1896, MAV_2553, MAV_2606, MAV_2703, MAV_3944, MAV_4019, MAV_4027, MAV_4939, MAV_5144, MAV_5173; long-chain-acyl-CoA dehydrogenase: MAV_1883, MAV_2600, MAV_3616, MAV_4768.
Step 18: trans-Oct-2-enoyl-CoA <=> (S)-3-Hydroxyoctanoyl-CoA. (S)-3-Hydroxyoctanoyl-CoA <=> trans-Oct-2-enoyl-CoA + H2O (R04746, EC 4.2.1.17). Catalysed by enoyl-CoA hydratase: MAV_1195, MAV_1678, MAV_3307, MAV_3904; 3-hydroxyacyl-CoA dehydrogenase / enoyl-CoA hydratase / 3-hydroxybutyryl-CoA epimerase: MAV_0981, MAV_2701.
Step 19: (S)-3-Hydroxyoctanoyl-CoA <=> 3-Oxooctanoyl-CoA. (S)-3-Hydroxyoctanoyl-CoA + NAD+ <=> 3-Oxooctanoyl-CoA + NADH + H+ (R04745, EC 1.1.1.35). Catalysed by 3-hydroxyacyl-CoA dehydrogenase / enoyl-CoA hydratase / 3-hydroxybutyryl-CoA epimerase: MAV_0981, MAV_2701.
Step 20: 3-Oxooctanoyl-CoA <=> Hexanoyl-CoA + Acetyl-CoA. Hexanoyl-CoA + Acetyl-CoA <=> CoA + 3-Oxooctanoyl-CoA (R04747, EC 2.3.1.16). Catalysed by acetyl-CoA acyltransferase: MAV_0604, MAV_0615, MAV_1863, MAV_2127, MAV_5069, MAV_0909, MAV_1276, MAV_3681, MAV_4185.
Step 21: Hexanoyl-CoA <=> trans-Hex-2-enoyl-CoA. Hexanoyl-CoA + FAD <=> trans-Hex-2-enoyl-CoA + FADH2 (R04751, EC 1.3.3.6, 1.3.8.7, 1.3.8.8). Catalysed by acyl-CoA oxidase: MAV_2078; acyl-CoA dehydrogenase: MAV_0039, MAV_1091, MAV_1813, MAV_1896, MAV_2553, MAV_2606, MAV_2703, MAV_3944, MAV_4019, MAV_4027, MAV_4939, MAV_5144, MAV_5173; long-chain-acyl-CoA dehydrogenase: MAV_1883, MAV_2600, MAV_3616, MAV_4768.
Step 22: trans-Hex-2-enoyl-CoA <=> (S)-Hydroxyhexanoyl-CoA. (S)-Hydroxyhexanoyl-CoA <=> trans-Hex-2-enoyl-CoA + H2O (R04749, EC 4.2.1.17). Catalysed by enoyl-CoA hydratase: MAV_1195, MAV_1678, MAV_3307, MAV_3904; 3-hydroxyacyl-CoA dehydrogenase / enoyl-CoA hydratase / 3-hydroxybutyryl-CoA epimerase: MAV_0981, MAV_2701.
Step 23: (S)-Hydroxyhexanoyl-CoA <=> 3-Oxohexanoyl-CoA. (S)-Hydroxyhexanoyl-CoA + NAD+ <=> 3-Oxohexanoyl-CoA + NADH + H+ (R04748, EC 1.1.1.35). Catalysed by 3-hydroxyacyl-CoA dehydrogenase / enoyl-CoA hydratase / 3-hydroxybutyryl-CoA epimerase: MAV_0981, MAV_2701.
Step 24: 3-Oxohexanoyl-CoA <=> Butanoyl-CoA + Acetyl-CoA. Acetyl-CoA + Butanoyl-CoA <=> CoA + 3-Oxohexanoyl-CoA (R01177, EC 2.3.1.16, 2.3.1.9). Catalysed by acetyl-CoA C-acetyltransferase: MAV_0604, MAV_0615, MAV_0636, MAV_0980, MAV_1076, MAV_1198, MAV_1544, MAV_1573, MAV_1596, MAV_1817, MAV_1842, MAV_1863, MAV_2127, MAV_2557, MAV_2584, MAV_2702, MAV_2851, MAV_4915, MAV_5069, MAV_5079, MAV_5081; acetyl-CoA acyltransferase: MAV_0604, MAV_0615, MAV_1863, MAV_2127, MAV_5069, MAV_0909, MAV_1276, MAV_3681, MAV_4185.
Step 25: Butanoyl-CoA <=> Crotonoyl-CoA. Butanoyl-CoA + FAD <=> FADH2 + Crotonoyl-CoA (R01175, EC 1.3.3.6, 1.3.8.7). Catalysed by acyl-CoA oxidase: MAV_2078; acyl-CoA dehydrogenase: MAV_0039, MAV_1091, MAV_1813, MAV_1896, MAV_2553, MAV_2606, MAV_2703, MAV_3944, MAV_4019, MAV_4027, MAV_4939, MAV_5144, MAV_5173.
Step 26: Crotonoyl-CoA <=> (S)-3-Hydroxybutanoyl-CoA. (S)-3-Hydroxybutanoyl-CoA <=> Crotonoyl-CoA + H2O (R03026, EC 4.2.1.17). Catalysed by enoyl-CoA hydratase: MAV_1195, MAV_1678, MAV_3307, MAV_3904; 3-hydroxyacyl-CoA dehydrogenase / enoyl-CoA hydratase / 3-hydroxybutyryl-CoA epimerase: MAV_0981, MAV_2701.
Step 27: (S)-3-Hydroxybutanoyl-CoA <=> Acetoacetyl-CoA. (S)-3-Hydroxybutanoyl-CoA + NAD+ <=> Acetoacetyl-CoA + NADH + H+ (R01975, EC 1.1.1.35). Catalysed by 3-hydroxyacyl-CoA dehydrogenase / enoyl-CoA hydratase / 3-hydroxybutyryl-CoA epimerase: MAV_0981, MAV_2701.
Step 28: Acetoacetyl-CoA <=> Acetyl-CoA. 2 Acetyl-CoA <=> CoA + Acetoacetyl-CoA (R00238, EC 2.3.1.16, 2.3.1.9). Catalysed by acetyl-CoA C-acetyltransferase: MAV_0604, MAV_0615, MAV_0636, MAV_0980, MAV_1076, MAV_1198, MAV_1544, MAV_1573, MAV_1596, MAV_1817, MAV_1842, MAV_1863, MAV_2127, MAV_2557, MAV_2584, MAV_2702, MAV_2851, MAV_4915, MAV_5069, MAV_5079, MAV_5081; acetyl-CoA acyltransferase: MAV_0604, MAV_0615, MAV_1863, MAV_2127, MAV_5069, MAV_0909, MAV_1276, MAV_3681, MAV_4185.

Meromycolic acid biosynthesis, initiation and elongation FAS II (KasA and KasB) (module M00886, complete in this genome):
Step 1: Acetyl-CoA <=> Malonyl-CoA. ATP + Acetyl-CoA + HCO3- <=> ADP + Orthophosphate + Malonyl-CoA (R00742, EC 6.4.1.2). Catalysed by acetyl-CoA carboxylase biotin carboxyl carrier protein: MAV_4169; acetyl-CoA/propionyl-CoA/long-chain acyl-CoA carboxylase, biotin carboxylase, biotin carboxyl carrier protein: MAV_4255; acetyl-CoA/propionyl-CoA carboxylase carboxyl transferase subunit: MAV_2190.
Step 2: Malonyl-CoA + Acyl-carrier protein <=> Malonyl-[acyl-carrier protein]. Malonyl-CoA + Acyl-carrier protein <=> CoA + Malonyl-[acyl-carrier protein] (R01626, EC 2.3.1.39, 2.3.1.-). Catalysed by [acyl-carrier-protein] S-malonyltransferase: MAV_2194, MAV_4511; fatty acid synthase, bacteria type: MAV_1650.
Step 3: Long-chain acyl-CoA + Malonyl-[acyl-carrier protein] => Long-chain 3-oxoacyl-[acyl-carrier protein]. Long-chain acyl-CoA + Malonyl-[acyl-carrier protein] <=> Long-chain 3-oxoacyl-[acyl-carrier protein] + CoA + CO2 (R13257, EC 2.3.1.301). Catalysed by mycobacterial beta-ketoacyl-[acyl-carrier protein] synthase III: MAV_4612.
Step 4: From the product of step 2: Long-chain acyl-[acyl-carrier protein] + Malonyl-[acyl-carrier protein] => Long-chain 3-oxoacyl-[acyl-carrier protein]. Long-chain acyl-[acyl-carrier protein] + Malonyl-[acyl-carrier protein] <=> Long-chain 3-oxoacyl-[acyl-carrier protein] + CO2 + Acyl-carrier protein (R13258, EC 2.3.1.293). Catalysed by meromycolic acid 3-oxoacyl-[acyl-carrier protein] synthase I: MAV_2192.
Step 5: Long-chain 3-oxoacyl-[acyl-carrier protein] => Long-chain (3R)-3-hydroxyacyl-[acyl-carrier protein]. Long-chain (3R)-3-hydroxyacyl-[acyl-carrier protein] + NADP+ <=> Long-chain 3-oxoacyl-[acyl-carrier protein] + NADPH + H+ (R13259, EC 1.1.1.-). Catalysed by meromycolic acid 3-oxoacyl-[acyl-carrier protein] reductase: fabG (MAV_3295).
Step 6: Long-chain (3R)-3-hydroxyacyl-[acyl-carrier protein] => Long-chain trans-2-enoyl-[acyl-carrier protein]. Long-chain (3R)-3-hydroxyacyl-[acyl-carrier protein] <=> Long-chain trans-2-enoyl-[acyl-carrier protein] + H2O (R13260, EC 4.2.1.-). Catalysed by meromycolic acid (3R)-3-hydroxyacyl-[acyl-carrier protein] dehydratase HadA: MAV_4527; meromycolic acid (3R)-3-hydroxyacyl-[acyl-carrier protein] dehydratase HadB: MAV_4526.
Step 7: Long-chain trans-2-enoyl-[acyl-carrier protein] => Long-chain acyl-[acyl-carrier protein]. Long-chain acyl-[acyl-carrier protein] + NAD+ <=> Long-chain trans-2-enoyl-[acyl-carrier protein] + NADH + H+ (R13261, EC 1.3.1.118). Catalysed by meromycolic acid enoyl-[acyl-carrier protein] reductase: MAV_3294.
Step 8: From the product of step 2: Very-long-chain acyl-[acyl-carrier protein] + Malonyl-[acyl-carrier protein] => Very-long-chain 3-oxoacyl-[acyl-carrier protein]. Very-long-chain acyl-[acyl-carrier protein] + Malonyl-[acyl-carrier protein] <=> Very-long-chain 3-oxoacyl-[acyl-carrier protein] + CO2 + Acyl-carrier protein (R13262, EC 2.3.1.293). Catalysed by meromycolic acid 3-oxoacyl-[acyl-carrier protein] synthase I: MAV_2192.
Step 9: Very-long-chain 3-oxoacyl-[acyl-carrier protein] => Very-long-chain (3R)-3-hydroxyacyl-[acyl-carrier protein]. Very-long-chain (3R)-3-hydroxyacyl-[acyl-carrier protein] + NADP+ <=> Very-long-chain 3-oxoacyl-[acyl-carrier protein] + NADPH + H+ (R13263, EC 1.1.1.-). Catalysed by meromycolic acid 3-oxoacyl-[acyl-carrier protein] reductase: fabG.
Step 10: Very-long-chain (3R)-3-hydroxyacyl-[acyl-carrier protein] => Very-long-chain trans-2-enoyl-[acyl-carrier protein]. Very-long-chain (3R)-3-hydroxyacyl-[acyl-carrier protein] <=> Very-long-chain trans-2-enoyl-[acyl-carrier protein] + H2O (R13264, EC 4.2.1.-). Catalysed by meromycolic acid (3R)-3-hydroxyacyl-[acyl-carrier protein] dehydratase HadA: MAV_4527; meromycolic acid (3R)-3-hydroxyacyl-[acyl-carrier protein] dehydratase HadB: MAV_4526.
Step 11: Very-long-chain trans-2-enoyl-[acyl-carrier protein] => Very-long-chain acyl-[acyl-carrier protein]. Very-long-chain acyl-[acyl-carrier protein] + NAD+ <=> Very-long-chain trans-2-enoyl-[acyl-carrier protein] + NADH + H+ (R13265, EC 1.3.1.118). Catalysed by meromycolic acid enoyl-[acyl-carrier protein] reductase: MAV_3294.
Step 12: From the product of step 2: Ultra-long-chain mono-unsaturated acyl-[acyl-carrier protein] + Malonyl-[acyl-carrier protein] <=> Ultra-long-chain mono-unsaturated 3-oxo-fatty acyl-[acyl-carrier protein]. Ultra-long-chain mono-unsaturated acyl-[acyl-carrier protein] + Malonyl-[acyl-carrier protein] <=> Ultra-long-chain mono-unsaturated 3-oxo-fatty acyl-[acyl-carrier protein] + CO2 + Acyl-carrier protein (R13266, EC 2.3.1.293). Catalysed by meromycolic acid 3-oxoacyl-[acyl-carrier protein] synthase I: MAV_2192.
Step 13: Ultra-long-chain mono-unsaturated 3-oxo-fatty acyl-[acyl-carrier protein] <=> Ultra-long-chain mono-unsaturated (3R)-3-hydroxyacyl-[acyl-carrier protein]. Ultra-long-chain mono-unsaturated (3R)-3-hydroxyacyl-[acyl-carrier protein] + NADP+ <=> Ultra-long-chain mono-unsaturated 3-oxo-fatty acyl-[acyl-carrier protein] + NADPH + H+ (R13267, EC 1.1.1.-). Catalysed by meromycolic acid 3-oxoacyl-[acyl-carrier protein] reductase: fabG.
Step 14: Ultra-long-chain mono-unsaturated (3R)-3-hydroxyacyl-[acyl-carrier protein] <=> Ultra-long-chain mono-unsaturated trans-2-enoyl-[acyl-carrier protein]. Ultra-long-chain mono-unsaturated (3R)-3-hydroxyacyl-[acyl-carrier protein] <=> Ultra-long-chain mono-unsaturated trans-2-enoyl-[acyl-carrier protein] + H2O (R13268, EC 4.2.1.-). Catalysed by meromycolic acid (3R)-3-hydroxyacyl-[acyl-carrier protein] dehydratase HadA: MAV_4527; meromycolic acid (3R)-3-hydroxyacyl-[acyl-carrier protein] dehydratase HadB: MAV_4526.
Step 15: Ultra-long-chain mono-unsaturated trans-2-enoyl-[acyl-carrier protein] <=> Ultra-long-chain mono-unsaturated acyl-[acyl-carrier protein]. Ultra-long-chain mono-unsaturated acyl-[acyl-carrier protein] + NAD+ <=> Ultra-long-chain mono-unsaturated trans-2-enoyl-[acyl-carrier protein] + NADH + H+ (R13269, EC 1.3.1.118). Catalysed by meromycolic acid enoyl-[acyl-carrier protein] reductase: MAV_3294.
Step 16: From the product of step 2: Ultra-long-chain di-unsaturated acyl-[acyl-carrier protein] + Malonyl-[acyl-carrier protein] <=> Ultra-long-chain di-unsaturated 3-oxo-fatty acyl-[acyl-carrier protein]. Ultra-long-chain di-unsaturated acyl-[acyl-carrier protein] + Malonyl-[acyl-carrier protein] <=> Ultra-long-chain di-unsaturated 3-oxo-fatty acyl-[acyl-carrier protein] + CO2 + Acyl-carrier protein (R13270, EC 2.3.1.294). Catalysed by meromycolic acid 3-oxoacyl-[acyl-carrier protein] synthase II: MAV_2191, MAV_4343.
Step 17: Ultra-long-chain di-unsaturated 3-oxo-fatty acyl-[acyl-carrier protein] <=> Ultra-long-chain di-unsaturated (3R)-3-hydroxyacyl-[acyl-carrier protein]. Ultra-long-chain di-unsaturated (3R)-3-hydroxyacyl-[acyl-carrier protein] + NADP+ <=> Ultra-long-chain di-unsaturated 3-oxo-fatty acyl-[acyl-carrier protein] + NADPH + H+ (R13271, EC 1.1.1.-). Catalysed by meromycolic acid 3-oxoacyl-[acyl-carrier protein] reductase: fabG.
Step 18: Ultra-long-chain di-unsaturated (3R)-3-hydroxyacyl-[acyl-carrier protein] <=> Ultra-long-chain di-unsaturated trans-2-enoyl-[acyl-carrier protein]. Ultra-long-chain di-unsaturated (3R)-3-hydroxyacyl-[acyl-carrier protein] <=> Ultra-long-chain di-unsaturated trans-2-enoyl-[acyl-carrier protein] + H2O (R13272, EC 4.2.1.-). Catalysed by meromycolic acid (3R)-3-hydroxyacyl-[acyl-carrier protein] dehydratase HadB: MAV_4526; meromycolic acid (3R)-3-hydroxyacyl-[acyl-carrier protein] dehydratase HadC: MAV_4525; meromycolic acid (3R)-3-hydroxyacyl-[acyl-carrier protein] dehydratase HadD: MAV_4646.
Step 19: Ultra-long-chain di-unsaturated trans-2-enoyl-[acyl-carrier protein] <=> Ultra-long-chain di-unsaturated acyl-[acyl-carrier protein]. Ultra-long-chain di-unsaturated acyl-[acyl-carrier protein] + NAD+ <=> Ultra-long-chain di-unsaturated trans-2-enoyl-[acyl-carrier protein] + NADH + H+ (R13273, EC 1.3.1.118). Catalysed by meromycolic acid enoyl-[acyl-carrier protein] reductase: MAV_3294.

Citrate cycle (TCA cycle, Krebs cycle) (module M00009, complete in this genome):
Step 1: Acetyl-CoA + Oxaloacetate <=> Citrate. Citrate + CoA <=> Acetyl-CoA + H2O + Oxaloacetate (R00351, EC 2.3.3.1, 2.3.3.5). Catalysed by citrate synthase: MAV_1016; 2-methylcitrate synthase: MAV_0344.
Step 2: Citrate <=> Isocitrate. Citrate <=> cis-Aconitate + H2O (R01325, EC 4.2.1.3). Catalysed by aconitate hydratase A / 2-methylisocitrate dehydratase: acnA (MAV_3303). Then: Isocitrate <=> cis-Aconitate + H2O (R01900, EC 4.2.1.3). Catalysed by aconitate hydratase A / 2-methylisocitrate dehydratase: acnA. Alternatively: Citrate <=> Isocitrate (R01324, EC 4.2.1.3). Catalysed by aconitate hydratase A / 2-methylisocitrate dehydratase: acnA.
